A KEGG organism pathway
Organism: Burkholderia metallica (Prokaryotes > Bacteria > Betaproteobacteria > Burkholderia) (part 8 of 11)
Genes are placed on KEGG's reference pathway by orthology. The organism may not use every step.

## Further reactions
  2-Oxoglutarate <=> Succinyl-CoA. 2-Oxoglutarate + CoA + NAD+ <=> Succinyl-CoA + CO2 + NADH + H+ (R08549, EC 1.2.1.105). Catalysed by 2-oxoglutarate dehydrogenase E1 component: sucA; dihydrolipoyl dehydrogenase: WJ16_05855, WJ16_07305, WJ16_11010; 2-oxoglutarate dehydrogenase E2 component (dihydrolipoamide succinyltransferase): WJ16_07300.
  D-Glutamate <=> D-Glutamine. D-Glutamine + H2O <=> D-Glutamate + Ammonia (R01579, EC 3.5.1.2). Catalysed by glutaminase: WJ16_29340.
  L-Glutamine <=> D-Glutamine (R00579, EC 5.1.1.10). Catalysed by amino-acid racemase: WJ16_11050.
  (3S)-Citramalyl-CoA <=> (S)-2-Methylmalate. Succinyl-CoA + (S)-2-Methylmalate <=> Succinate + (3S)-Citramalyl-CoA (R03154, EC 2.8.3.22). Catalysed by itaconate CoA-transferase: WJ16_18910.
  trans,trans-Farnesyl diphosphate <=> Squalene. 2 trans,trans-Farnesyl diphosphate + NADPH + H+ <=> Squalene + 2 Diphosphate + NADP+ (R06223, EC 2.5.1.21). Catalysed by farnesyl-diphosphate farnesyltransferase: WJ16_25375.
  Long-chain acyl-[acyl-carrier protein] <=> 5'-Methylthioadenosine. Acyl-[acyl-carrier protein] + S-Adenosyl-L-methionine <=> Acyl-carrier protein + 5'-Methylthioadenosine + N-Acyl-L-homoserine lactone (R08940, EC 2.3.1.184). Catalysed by acyl homoserine lactone synthase: WJ16_28080.
  Succinate semialdehyde <=> 2,4-Dihydroxyhept-2-enedioate. Succinate semialdehyde + Pyruvate <=> 2,4-Dihydroxyhept-2-enedioate (R01647, EC 4.1.2.52). Catalysed by 4-hydroxy-2-oxoheptanedioate aldolase: WJ16_25250.
  2-Methylpropanoyl-CoA <=> 2-Methylprop-2-enoyl-CoA. 2-Methylpropanoyl-CoA + Acceptor <=> 2-Methylprop-2-enoyl-CoA + Reduced acceptor (R02661, EC 1.3.8.7). Catalysed by acyl-CoA dehydrogenase: WJ16_08350, WJ16_18900, WJ16_19110, WJ16_20455, WJ16_25130.
  2-Methylprop-2-enoyl-CoA <=> (S)-3-Hydroxyisobutyryl-CoA. 2-Methylprop-2-enoyl-CoA + H2O <=> (S)-3-Hydroxyisobutyryl-CoA (R04224, EC 4.2.1.17). Catalysed by enoyl-CoA hydratase: WJ16_02315.
  (S)-3-Hydroxyisobutyrate <=> (S)-Methylmalonate semialdehyde. (S)-3-Hydroxyisobutyrate + NAD+ <=> (S)-Methylmalonate semialdehyde + NADH + H+ (R05066, EC 1.1.1.31). Catalysed by 3-hydroxyisobutyrate dehydrogenase: WJ16_10140, WJ16_19465, WJ16_20290, WJ16_24275, WJ16_29425.
  (S)-Methylmalonate semialdehyde <=> Propanoyl-CoA. (S)-Methylmalonate semialdehyde + CoA + NAD+ <=> Propanoyl-CoA + CO2 + NADH + H+ (R00935, EC 1.2.1.27). Catalysed by malonate-semialdehyde dehydrogenase (acetylating) / methylmalonate-semialdehyde dehydrogenase: WJ16_06920, WJ16_24280, WJ16_25610, WJ16_29430.
  (S)-Methylmalonate semialdehyde <=> Methylmalonate. (S)-Methylmalonate semialdehyde + NAD+ + H2O <=> Methylmalonate + NADH + H+ (R03869, EC 1.2.1.3). Catalysed by aldehyde dehydrogenase (NAD+): WJ16_08955, WJ16_12450, WJ16_19400, WJ16_19460, WJ16_21300, WJ16_26300.
  (S)-Methylmalonate semialdehyde <=> L-3-Aminoisobutanoate. L-Alanine + (S)-Methylmalonate semialdehyde <=> Pyruvate + L-3-Aminoisobutanoate (R04187, EC 2.6.1.18). Catalysed by beta-alanine--pyruvate transaminase: WJ16_25605.
  2-Methylpropanoyl-CoA <=> [Dihydrolipoyllysine-residue (2-methylpropanoyl)transferase] S-(2-methylpropanoyl)dihydrolipoyllysine. 2-Methylpropanoyl-CoA + Enzyme N6-(dihydrolipoyl)lysine <=> CoA + [Dihydrolipoyllysine-residue (2-methylpropanoyl)transferase] S-(2-methylpropanoyl)dihydrolipoyllysine (R02662, EC 2.3.1.168). Catalysed by 2-oxoisovalerate dehydrogenase E2 component (dihydrolipoyl transacylase): WJ16_05850.
  D-Phenylalanine <=> Phenylpyruvate. D-Phenylalanine + H2O + Quinone <=> Phenylpyruvate + Ammonia + Hydroquinone (R01374, EC 1.4.5.1). Catalysed by D-amino-acid dehydrogenase: WJ16_01665, WJ16_04970.
  Phenylpyruvate <=> 2-Hydroxyphenylacetate. Phenylpyruvate + Oxygen <=> 2-Hydroxyphenylacetate + CO2 (R01372, EC 1.13.11.27). Catalysed by 4-hydroxyphenylpyruvate dioxygenase: WJ16_01195, WJ16_25955.
  D-Phenylalanine <=> Phenylpyruvate. D-Phenylalanine + 2-Oxoglutarate <=> Phenylpyruvate + D-Glutamate (R01582, EC 2.6.1.21). Catalysed by D-alanine transaminase: WJ16_14715.
  2-Phenylacetamide <=> Phenylacetic acid. 2-Phenylacetamide + H2O <=> Phenylacetic acid + Ammonia (R02540, EC 3.5.1.4). Catalysed by amidase: WJ16_00985, WJ16_13660, WJ16_18450, WJ16_21695, WJ16_22195, WJ16_27910.
  Phenylacetic acid <=> Phenylacetaldehyde. Phenylacetaldehyde + NAD+ + H2O <=> Phenylacetic acid + NADH + H+ (R02536, EC 1.2.1.39). Catalysed by phenylacetaldehyde dehydrogenase: WJ16_18490, WJ16_28505.
  Benzene-1,2,4-triol <=> 2-Maleylacetate. Benzene-1,2,4-triol + Oxygen <=> 2-Maleylacetate (R03891, EC 1.13.11.37). Catalysed by hydroxyquinol 1,2-dioxygenase: WJ16_21310.
  Benzene-1,2,4-triol <=> 3-Hydroxy-cis,cis-muconate. Benzene-1,2,4-triol + Oxygen <=> 3-Hydroxy-cis,cis-muconate (R04061, EC 1.13.11.37). Catalysed by hydroxyquinol 1,2-dioxygenase: WJ16_21310.
  2,5-Dihydroxybenzoate <=> Maleylpyruvate. 2,5-Dihydroxybenzoate + Oxygen <=> Maleylpyruvate (R02656, EC 1.13.11.4). Catalysed by gentisate 1,2-dioxygenase: WJ16_24835.
  3-Fumarylpyruvate <=> Fumarate + Pyruvate. 3-Fumarylpyruvate + H2O <=> Fumarate + Pyruvate (R01085, EC 3.7.1.20). Catalysed by fumarylpyruvate hydrolase: WJ16_24840, WJ16_27220.
  L-Phenylalanine <=> N-Acetyl-L-phenylalanine. Acetyl-CoA + L-Phenylalanine <=> CoA + N-Acetyl-L-phenylalanine (R00693, EC 2.3.1.53). Catalysed by L-phenylalanine/L-methionine N-acetyltransferase: WJ16_31950.
  L-Phenylalanine <=> 2-Phenylacetamide. L-Phenylalanine + Oxygen <=> 2-Phenylacetamide + CO2 (R00698, EC 1.11.1.21). Catalysed by catalase-peroxidase: WJ16_03240, WJ16_16250.
  L-Phenylalanine <=> L-Tyrosine. Tetrahydrobiopterin + L-Phenylalanine + Oxygen <=> Dihydrobiopterin + L-Tyrosine + H2O (R01795, EC 1.14.16.1). Catalysed by phenylalanine-4-hydroxylase: WJ16_00395.
  4-Hydroxyphenylacetaldehyde <=> 4-Hydroxyphenylacetate. 4-Hydroxyphenylacetaldehyde + NAD+ + H2O <=> 4-Hydroxyphenylacetate + NADH + H+ (R02695, EC 1.2.1.39). Catalysed by phenylacetaldehyde dehydrogenase: WJ16_18490, WJ16_28505.
  4-Hydroxyphenylacetate <=> 3,4-Dihydroxyphenylacetate. 4-Hydroxyphenylacetate + Oxygen + NADH + H+ <=> 3,4-Dihydroxyphenylacetate + NAD+ + H2O (R02698, EC 1.14.14.9). Catalysed by 4-hydroxyphenylacetate 3-monooxygenase: WJ16_22580; flavin reductase (NADH): WJ16_22180.
  Mandelonitrile <=> Prunasin. Prunasin + H2O <=> Mandelonitrile + D-Glucose (R02558, EC 3.2.1.21). Catalysed by beta-glucosidase: WJ16_16765, WJ16_25040.
  Prunasin <=> Amygdalin. Prunasin + D-Glucose <=> Amygdalin + H2O (R02985, EC 3.2.1.21). Catalysed by beta-glucosidase: WJ16_16765, WJ16_25040.
  Quercetin <=> Isoquercitrin. Isoquercitrin + H2O <=> Quercetin + beta-D-Glucose (R13065, EC 3.2.1.21). Catalysed by beta-glucosidase: WJ16_16765, WJ16_25040.
  Feruloyl-CoA <=> 4-Hydroxy-3-methoxyphenyl-beta-hydroxypropanoyl-CoA. Feruloyl-CoA + H2O <=> 4-Hydroxy-3-methoxyphenyl-beta-hydroxypropanoyl-CoA (R05772, EC 4.1.2.61). Catalysed by feruloyl-CoA hydratase/lyase: WJ16_32335.
  4-Hydroxy-3-methoxyphenyl-beta-hydroxypropanoyl-CoA <=> 4-Hydroxy-3-methoxy-benzaldehyde. 4-Hydroxy-3-methoxyphenyl-beta-hydroxypropanoyl-CoA <=> 4-Hydroxy-3-methoxy-benzaldehyde + Acetyl-CoA (R05773, EC 4.1.2.61). Catalysed by feruloyl-CoA hydratase/lyase: WJ16_32335.
  4-Hydroxy-3-methoxy-benzaldehyde <=> Vanillate. 4-Hydroxy-3-methoxy-benzaldehyde + NAD+ + H2O <=> Vanillate + NADH + H+ (R05699, EC 1.2.1.67). Catalysed by vanillin dehydrogenase: WJ16_32330.
  Ferulate <=> Feruloyl-CoA. Ferulate + CoA + ATP <=> Feruloyl-CoA + Products of ATP breakdown (R05744, EC 6.2.1.34). Catalysed by trans-feruloyl-CoA synthase: WJ16_32325.
  4-Coumaryl alcohol <=> p-Hydroxyphenyl lignin (R04007, EC 1.11.1.21). Catalysed by catalase-peroxidase: WJ16_03240, WJ16_16250.
  Coniferyl alcohol <=> Guaiacyl lignin (R02596, EC 1.11.1.21). Catalysed by catalase-peroxidase: WJ16_03240, WJ16_16250.
  Sinapyl alcohol <=> Syringyl lignin (R03919, EC 1.11.1.21). Catalysed by catalase-peroxidase: WJ16_03240, WJ16_16250.
  Itaconate <=> Itaconyl-CoA. ATP + Itaconate + CoA <=> ADP + Orthophosphate + Itaconyl-CoA (R02404, EC 6.2.1.5). Catalysed by succinyl-CoA synthetase alpha subunit: WJ16_13580; succinyl-CoA synthetase beta subunit: sucC.
  Itaconate <=> Itaconyl-CoA. Succinyl-CoA + Itaconate <=> Succinate + Itaconyl-CoA (R02407, EC 2.8.3.-). Catalysed by itaconate CoA-transferase: WJ16_18910.
  Glycerone phosphate <=> Methylglyoxal. Glycerone phosphate <=> Methylglyoxal + Orthophosphate (R01016, EC 4.2.3.3). Catalysed by methylglyoxal synthase: WJ16_11910.
  2-Deoxy-5-keto-D-gluconic acid 6-phosphate <=> 2-Deoxy-5-keto-D-gluconic acid. 2-Deoxy-5-keto-D-gluconic acid + ATP <=> 2-Deoxy-5-keto-D-gluconic acid 6-phosphate + ADP (R05661, EC 2.7.1.92). Catalysed by 5-dehydro-2-deoxygluconokinase: WJ16_06875.
  D-Ribulose 5-phosphate <=> D-Ribulose. ATP + D-Ribulose <=> ADP + D-Ribulose 5-phosphate (R01526, EC 2.7.1.16). Catalysed by ribulokinase: WJ16_28695.
  GTP <=> Guanosine 3'-diphosphate 5'-triphosphate. ATP + GTP <=> AMP + Guanosine 3'-diphosphate 5'-triphosphate (R00429, EC 2.7.6.5). Catalysed by GTP pyrophosphokinase: WJ16_07120; GTP diphosphokinase / guanosine-3',5'-bis(diphosphate) 3'-diphosphatase: WJ16_04620, WJ16_16515.
  Guanosine 3'-diphosphate 5'-triphosphate <=> Guanosine 3',5'-bis(diphosphate). Guanosine 3'-diphosphate 5'-triphosphate + H2O <=> Guanosine 3',5'-bis(diphosphate) + Orthophosphate (R03409, EC 3.6.1.11, 3.6.1.40). Catalysed by exopolyphosphatase / guanosine-5'-triphosphate,3'-diphosphate pyrophosphatase: WJ16_06200.
  Guanosine 3',5'-bis(diphosphate) <=> GDP. Guanosine 3',5'-bis(diphosphate) + H2O <=> GDP + Diphosphate (R00336, EC 3.1.7.2). Catalysed by GTP diphosphokinase / guanosine-3',5'-bis(diphosphate) 3'-diphosphatase: WJ16_04620, WJ16_16515.
  GDP <=> GTP. GTP + Pyruvate <=> GDP + Phosphoenolpyruvate (R00430, EC 2.7.1.40). Catalysed by pyruvate kinase: WJ16_13475.
  Guanine <=> GMP. GMP + Diphosphate <=> Guanine + 5-Phospho-alpha-D-ribose 1-diphosphate (R01229, EC 2.4.2.8). Catalysed by hypoxanthine phosphoribosyltransferase: WJ16_02570.
  Xanthine <=> Xanthosine 5'-phosphate. Xanthosine 5'-phosphate + Diphosphate <=> Xanthine + 5-Phospho-alpha-D-ribose 1-diphosphate (R02142, EC 2.4.2.8). Catalysed by hypoxanthine phosphoribosyltransferase: WJ16_02570.
  Xanthosine 5'-phosphate <=> Xanthosine. Xanthosine 5'-phosphate + H2O <=> Xanthosine + Orthophosphate (R02719, EC 3.1.3.5). Catalysed by 5'/3'-nucleotidase: WJ16_09345, WJ16_20795.
  Xanthosine <=> Xanthine. Xanthosine + Orthophosphate <=> Xanthine + alpha-D-Ribose 1-phosphate (R02297, EC 2.4.2.1). Catalysed by purine/pyrimidine-nucleoside phosphorylase: WJ16_27390.
  dGTP <=> dGMP. dGTP + H2O <=> dGMP + Diphosphate (R01855, EC 3.6.1.-). Catalysed by XTP/dITP diphosphohydrolase: WJ16_04595.
  dGTP <=> Deoxyguanosine. dGTP + H2O <=> Deoxyguanosine + Triphosphate (R01856, EC 3.1.5.1). Catalysed by dGTPase: WJ16_01600.
  Deoxyguanosine <=> dGMP. dGMP + H2O <=> Deoxyguanosine + Orthophosphate (R01968, EC 3.1.3.5). Catalysed by 5'/3'-nucleotidase: WJ16_09345, WJ16_20795.
  Dihydrofolate <=> Folate. Dihydrofolate + NAD+ <=> Folate + NADH + H+ (R02235, EC 1.5.1.3). Catalysed by dihydrofolate reductase: WJ16_05060.
  Folate <=> Tetrahydrofolate. Tetrahydrofolate + 2 NAD+ <=> Folate + 2 NADH + 2 H+ (R00937, EC 1.5.1.3). Catalysed by dihydrofolate reductase: WJ16_05060.
  Tetrahydrofolate <=> 10-Formyltetrahydrofolate. 10-Formyltetrahydrofolate + H2O <=> Formate + Tetrahydrofolate (R00944, EC 3.5.1.10). Catalysed by formyltetrahydrofolate deformylase: purU (WJ16_14170), WJ16_29910.
  Folinic acid <=> 5,10-Methenyltetrahydrofolate. ATP + Folinic acid + H+ <=> ADP + Orthophosphate + 5,10-Methenyltetrahydrofolate (R02301, EC 6.3.3.2). Catalysed by 5-formyltetrahydrofolate cyclo-ligase: WJ16_15385.
  Tetrahydrofolate <=> 10-Formyltetrahydrofolate. L-Methionyl-tRNA + 10-Formyltetrahydrofolate <=> Tetrahydrofolate + N-Formylmethionyl-tRNA (R03940, EC 2.1.2.9). Catalysed by methionyl-tRNA formyltransferase: WJ16_09535, WJ16_15855, WJ16_17630.
  Tetrahydrofolate <=> 5,10-Methenyltetrahydrofolate. 5'-Phosphoribosylglycinamide + 5,10-Methenyltetrahydrofolate + H2O <=> 5'-Phosphoribosyl-N-formylglycinamide + Tetrahydrofolate (R04326, EC 2.1.2.2). Catalysed by phosphoribosylglycinamide formyltransferase 1: WJ16_12900.
  Folate <=> Tetrahydrofolate. Tetrahydrofolate + 2 NADP+ <=> Folate + 2 NADPH + 2 H+ (R00940, EC 1.5.1.3). Catalysed by dihydrofolate reductase: WJ16_05060.
  Dihydrofolate <=> Folate. Dihydrofolate + NADP+ <=> Folate + NADPH + H+ (R02236, EC 1.5.1.3). Catalysed by dihydrofolate reductase: WJ16_05060.
  L-Methionine <=> Methanethiol. O-Acetyl-L-homoserine + Methanethiol <=> L-Methionine + Acetate (R00651, EC 2.5.1.49). Catalysed by O-acetylhomoserine (thiol)-lyase: WJ16_22515.
  Methanethiol <=> Hydrogen sulfide. Methanethiol + Oxygen + H2O <=> Hydrogen sulfide + Formaldehyde + Hydrogen peroxide (R01851, EC 1.8.3.4). Catalysed by methanethiol oxidase: WJ16_13205.
  Thiosulfate <=> Sulfite. Thiosulfate + Cyanide ion <=> Sulfite + Thiocyanate (R01931, EC 2.8.1.1). Catalysed by thiosulfate/3-mercaptopyruvate sulfurtransferase: WJ16_23495.
  P1,P4-Bis(5'-adenosyl)tetraphosphate <=> ADP. P1,P4-Bis(5'-adenosyl)tetraphosphate + H2O <=> 2 ADP (R00125, EC 3.6.1.41). Catalysed by bis(5'-nucleosyl)-tetraphosphatase (symmetrical): WJ16_04005.
  AMP <=> Adenine. AMP + H2O <=> Adenine + D-Ribose 5-phosphate (R00182, EC 3.2.2.4). Catalysed by AMP nucleosidase: WJ16_23465.
  AMP <=> Adenosine. ATP + Adenosine <=> ADP + AMP (R00185, EC 2.7.1.20). Catalysed by adenosine kinase: WJ16_02615.
  Adenosine <=> Adenine. Adenosine + Orthophosphate <=> Adenine + alpha-D-Ribose 1-phosphate (R01561, EC 2.4.2.1). Catalysed by purine-nucleoside/S-methyl-5'-thioadenosine phosphorylase / adenosine deaminase: WJ16_09185; purine/pyrimidine-nucleoside phosphorylase: WJ16_27390.
  AMP <=> Adenine. AMP + Diphosphate <=> Adenine + 5-Phospho-alpha-D-ribose 1-diphosphate (R00190, EC 2.4.2.7). Catalysed by adenine phosphoribosyltransferase: WJ16_14185.
  3',5'-Cyclic AMP <=> AMP. 3',5'-Cyclic AMP + H2O <=> AMP (R00191, EC 3.1.4.53). Catalysed by 3',5'-cyclic-AMP phosphodiesterase: WJ16_05805.
  dATP <=> dADP. dATP + Pyruvate <=> dADP + Phosphoenolpyruvate (R01138, EC 2.7.1.40). Catalysed by pyruvate kinase: WJ16_13475.
  dADP <=> dAMP. ATP + dAMP <=> ADP + dADP (R01547, EC 2.7.4.3). Catalysed by adenylate kinase: WJ16_13080.
  dAMP <=> Deoxyadenosine. dAMP + H2O <=> Deoxyadenosine + Orthophosphate (R02088, EC 3.1.3.5). Catalysed by 5'/3'-nucleotidase: WJ16_09345, WJ16_20795.
  Dimethyl sulfone <=> Methanesulfonic acid. Dimethyl sulfone + 2 Reduced FMN + 2 Oxygen <=> Methanesulfonic acid + Formaldehyde + 2 FMN + 2 H2O (R10203, EC 1.14.14.35). Catalysed by dimethylsulfone monooxygenase: WJ16_19770.
  Methanesulfonic acid <=> Sulfite. Methanesulfonic acid + Reduced FMN + Oxygen <=> FMN + Sulfite + H2O + Formaldehyde (R10206, EC 1.14.14.34, 1.14.14.5). Catalysed by FMN reductase: WJ16_19775, WJ16_30590; alkanesulfonate monooxygenase: WJ16_07580, WJ16_21790, WJ16_25345, WJ16_26490.
  L-Methionine <=> L-Methionine S-oxide. L-Methionine + Thioredoxin disulfide + H2O <=> L-Methionine S-oxide + Thioredoxin (R02025, EC 1.8.4.14). Catalysed by L-methionine (R)-S-oxide reductase: WJ16_05420.
  Cob(I)yrinate a,c diamide <=> Adenosyl cobyrinate a,c diamide. Cob(I)yrinate a,c diamide + ATP <=> Adenosyl cobyrinate a,c diamide + Triphosphate (R05220, EC 2.5.1.17). Catalysed by cob(I)alamin adenosyltransferase: WJ16_03285; cob(I)alamin adenosyltransferase: WJ16_08280.
  1-(5'-Phosphoribosyl)-5-amino-4-imidazolecarboxamide <=> 5-Amino-4-imidazolecarboxyamide. 1-(5'-Phosphoribosyl)-5-amino-4-imidazolecarboxamide + Diphosphate <=> 5-Amino-4-imidazolecarboxyamide + 5-Phospho-alpha-D-ribose 1-diphosphate (R04378, EC 2.4.2.7). Catalysed by adenine phosphoribosyltransferase: WJ16_14185.
  Hypoxanthine <=> Adenine. Adenine + H2O <=> Hypoxanthine + Ammonia (R01244, EC 3.5.4.2). Catalysed by adenine deaminase: WJ16_04740.
  IMP <=> Hypoxanthine. IMP + Diphosphate <=> Hypoxanthine + 5-Phospho-alpha-D-ribose 1-diphosphate (R01132, EC 2.4.2.8). Catalysed by hypoxanthine phosphoribosyltransferase: WJ16_02570.
  Dimethylallyl diphosphate <=> tRNA containing 6-isopentenyladenosine. Dimethylallyl diphosphate + tRNA adenine <=> Diphosphate + tRNA containing 6-isopentenyladenosine (R01122, EC 2.5.1.75). Catalysed by tRNA dimethylallyltransferase: WJ16_03435.
  3-Methyl-2-oxobutanoic acid <=> L-Valine. L-Valine + Pyruvate <=> 3-Methyl-2-oxobutanoic acid + L-Alanine (R01215, EC 2.6.1.66). Catalysed by alanine-synthesizing transaminase: WJ16_09505.
  3-Methyl-2-oxobutanoic acid <=> [Dihydrolipoyllysine-residue (2-methylpropanoyl)transferase] S-(2-methylpropanoyl)dihydrolipoyllysine. 3-Methyl-2-oxobutanoic acid + Enzyme N6-(lipoyl)lysine <=> [Dihydrolipoyllysine-residue (2-methylpropanoyl)transferase] S-(2-methylpropanoyl)dihydrolipoyllysine + CO2 (R01701, EC 1.2.4.4). Catalysed by 2-oxoisovalerate dehydrogenase E1 component subunit alpha: WJ16_05840; 2-oxoisovalerate dehydrogenase E1 component subunit beta: WJ16_05845.
  2-Oxobutanoate <=> 2-(alpha-Hydroxypropyl)thiamine diphosphate. 2-Oxobutanoate + Thiamin diphosphate <=> 2-(alpha-Hydroxypropyl)thiamine diphosphate + CO2 (R10996, EC 1.2.4.4). Catalysed by 2-oxoisovalerate dehydrogenase E1 component subunit alpha: WJ16_05840; 2-oxoisovalerate dehydrogenase E1 component subunit beta: WJ16_05845.
  2-(alpha-Hydroxypropyl)thiamine diphosphate <=> Enzyme N6-(S-propyldihydrolipoyl)lysine. 2-(alpha-Hydroxypropyl)thiamine diphosphate + Enzyme N6-(lipoyl)lysine <=> Enzyme N6-(S-propyldihydrolipoyl)lysine + Thiamin diphosphate (R10997, EC 1.2.4.4). Catalysed by 2-oxoisovalerate dehydrogenase E1 component subunit alpha: WJ16_05840; 2-oxoisovalerate dehydrogenase E1 component subunit beta: WJ16_05845.
  (S)-3-Methyl-2-oxopentanoic acid <=> [Dihydrolipoyllysine-residue (2-methylpropanoyl)transferase] S-(2-methylbutanoyl)dihydrolipoyllysine. (S)-3-Methyl-2-oxopentanoic acid + Enzyme N6-(lipoyl)lysine <=> [Dihydrolipoyllysine-residue (2-methylpropanoyl)transferase] S-(2-methylbutanoyl)dihydrolipoyllysine + CO2 (R04225, EC 1.2.4.4). Catalysed by 2-oxoisovalerate dehydrogenase E1 component subunit alpha: WJ16_05840; 2-oxoisovalerate dehydrogenase E1 component subunit beta: WJ16_05845.
  (S)-2-Methylbutanoyl-CoA <=> [Dihydrolipoyllysine-residue (2-methylpropanoyl)transferase] S-(2-methylbutanoyl)dihydrolipoyllysine. (S)-2-Methylbutanoyl-CoA + Enzyme N6-(dihydrolipoyl)lysine <=> CoA + [Dihydrolipoyllysine-residue (2-methylpropanoyl)transferase] S-(2-methylbutanoyl)dihydrolipoyllysine (R03174, EC 2.3.1.168). Catalysed by 2-oxoisovalerate dehydrogenase E2 component (dihydrolipoyl transacylase): WJ16_05850.
  alpha-D-Glucose <=> D-Fructose (R00878, EC 5.3.1.5). Catalysed by xylose isomerase: WJ16_16705.
  D-Fructose <=> D-Fructose 6-phosphate. ATP + D-Fructose <=> ADP + D-Fructose 6-phosphate (R00760, EC 2.7.1.4). Catalysed by fructokinase: WJ16_07450, WJ16_13325, WJ16_15095.
  D-Fructose 1-phosphate <=> Glycerone phosphate. D-Fructose 1-phosphate <=> Glycerone phosphate + D-Glyceraldehyde (R02568, EC 4.1.2.13). Catalysed by fructose-bisphosphate aldolase, class II: WJ16_13470.
  D-Mannose <=> D-Mannose 6-phosphate. Protein N(pi)-phospho-L-histidine + D-Mannose <=> Protein histidine + D-Mannose 6-phosphate (R02630, EC 2.7.1.191). Catalysed by mannose PTS system EIIA component: WJ16_14575.
  alpha-D-Glucose <=> beta-D-Glucose (R01602, EC 5.1.3.3). Catalysed by aldose 1-epimerase: WJ16_02735, WJ16_16695, WJ16_22725.
  beta-D-Glucose <=> beta-D-Glucose 6-phosphate. ATP + beta-D-Glucose <=> ADP + beta-D-Glucose 6-phosphate (R01600, EC 2.7.1.2). Catalysed by glucokinase: WJ16_04440.
  CTP <=> CMP. CTP + H2O <=> CMP + Diphosphate (R00515, EC 3.6.1.-). Catalysed by nucleoside triphosphate pyrophosphatase: WJ16_11955.
  CMP <=> Cytidine. CMP + H2O <=> Cytidine + Orthophosphate (R00511, EC 3.1.3.5). Catalysed by 5'/3'-nucleotidase: WJ16_09345, WJ16_20795.
  Cytidine <=> Uridine. Cytidine + H2O <=> Uridine + Ammonia (R01878, EC 3.5.4.5). Catalysed by cytidine deaminase: WJ16_16655.
  Uracil <=> Cytosine. Cytosine + H2O <=> Uracil + Ammonia (R00974, EC 3.5.4.1). Catalysed by cytosine/creatinine deaminase: WJ16_25675.
  Cytidine <=> Cytosine. Cytidine + Orthophosphate <=> Cytosine + alpha-D-Ribose 1-phosphate (R02296, EC 2.4.2.2). Catalysed by purine/pyrimidine-nucleoside phosphorylase: WJ16_27390.
  CDP <=> CMP. ATP + CMP <=> ADP + CDP (R00512, EC 2.7.4.25). Catalysed by CMP/dCMP kinase: WJ16_04875.
  dCTP <=> dUTP. dCTP + H2O <=> dUTP + Ammonia (R02325, EC 3.5.4.13). Catalysed by dCTP deaminase: dcd (WJ16_12515).
  dUDP <=> dUMP. ATP + dUMP <=> ADP + dUDP (R02098, EC 2.7.4.9). Catalysed by dTMP kinase: tmk.
  D-Lysine <=> 6-Amino-2-oxohexanoate. D-Lysine + 2-Oxo acid <=> 6-Amino-2-oxohexanoate + D-Amino acid (R02851, EC 2.6.1.21). Catalysed by D-alanine transaminase: WJ16_14715.
  L-Pipecolate <=> Delta1-Piperideine-2-carboxylate. L-Pipecolate + NAD+ <=> Delta1-Piperideine-2-carboxylate + NADH + H+ (R02201, EC 1.5.1.1). Catalysed by 1-piperideine-2-carboxylate/1-pyrroline-2-carboxylate reductase [NAD(P)H]: WJ16_25790.
  L-Serine <=> D-Serine (R00589, EC 5.1.1.10). Catalysed by amino-acid racemase: WJ16_11050.
  D-Serine <=> Pyruvate. D-Serine <=> Pyruvate + Ammonia (R00221, EC 4.3.1.18). Catalysed by D-serine dehydratase: WJ16_14060.
  L-Serine <=> Dehydroalanine. L-Serine <=> Dehydroalanine + H2O (R00590, EC 4.3.1.17). Catalysed by L-serine dehydratase: WJ16_00705, WJ16_30420; L-serine/L-threonine ammonia-lyase: WJ16_05950.
  L-Serine <=> 5,10-Methylenetetrahydromethanopterin. L-Serine + 5,6,7,8-Tetrahydromethanopterin <=> 5,10-Methylenetetrahydromethanopterin + Glycine + H2O (R09099, EC 2.1.2.1). Catalysed by glycine hydroxymethyltransferase: glyA, WJ16_17640.
  D-Glycerate <=> 2-Hydroxy-3-oxopropanoate. D-Glycerate + NAD+ <=> 2-Hydroxy-3-oxopropanoate + NADH + H+ (R01745, EC 1.1.1.60). Catalysed by 2-hydroxy-3-oxopropionate reductase: WJ16_09625.
  D-Glycerate <=> 2-Hydroxy-3-oxopropanoate. D-Glycerate + NADP+ <=> 2-Hydroxy-3-oxopropanoate + NADPH + H+ (R01747, EC 1.1.1.60). Catalysed by 2-hydroxy-3-oxopropionate reductase: WJ16_09625.
  Chitin <=> N-Acetyl-D-glucosamine. Chitin + H2O <=> N-Acetyl-D-glucosamine + Chitin (R01206, EC 3.2.1.14). Catalysed by chitinase: WJ16_08360.
  N-Acetyl-D-glucosamine <=> N-Acetyl-alpha-D-glucosamine 1-phosphate. N-Acetyl-D-glucosamine + ATP <=> N-Acetyl-alpha-D-glucosamine 1-phosphate + ADP (R08968, EC 2.7.1.162, 2.7.1.-). Catalysed by N-acetylmuramate 1-kinase: WJ16_13915.
  Chitin <=> Chitobiose. Chitin + H2O <=> Chitobiose + Chitin (R02334, EC 3.2.1.14). Catalysed by chitinase: WJ16_08360.
  Chitobiose <=> N-Acetyl-D-glucosamine. Chitobiose + H2O <=> 2 N-Acetyl-D-glucosamine (R00022, EC 3.2.1.52). Catalysed by beta-N-acetylhexosaminidase: WJ16_05345; hexosaminidase: WJ16_14370.
  Uroporphyrinogen I <=> Coproporphyrinogen I. Uroporphyrinogen I <=> Coproporphyrinogen I + 4 CO2 (R04972, EC 4.1.1.37). Catalysed by uroporphyrinogen decarboxylase: WJ16_00550.
  Protoporphyrin <=> Magnesium protoporphyrin. ATP + Protoporphyrin + Magnesium cation + H2O <=> ADP + Orthophosphate + Magnesium protoporphyrin + 2 H+ (R03877, EC 6.6.1.1). Catalysed by magnesium chelatase subunit I: WJ16_08305.
  Heme <=> Heme O. Heme + H2O + trans,trans-Farnesyl diphosphate <=> Heme O + Diphosphate (R07411, EC 2.5.1.141). Catalysed by heme o synthase: WJ16_14455.
  Heme O <=> Heme A. Heme O + H2O + 2 Acceptor <=> Heme A + 2 Reduced acceptor (R07412, EC 1.17.99.9). Catalysed by heme a synthase: WJ16_14460.
  L-Proline <=> 1-Pyrroline-2-carboxylate. L-Proline + NAD+ <=> 1-Pyrroline-2-carboxylate + NADH + H+ (R01246, EC 1.5.1.1). Catalysed by 1-piperideine-2-carboxylate/1-pyrroline-2-carboxylate reductase [NAD(P)H]: WJ16_25790.
  L-Proline <=> 1-Pyrroline-2-carboxylate. L-Proline + NADP+ <=> 1-Pyrroline-2-carboxylate + NADPH + H+ (R01249, EC 1.5.1.1). Catalysed by 1-piperideine-2-carboxylate/1-pyrroline-2-carboxylate reductase [NAD(P)H]: WJ16_25790.
  Hydroxyproline <=> L-1-Pyrroline-3-hydroxy-5-carboxylate. Hydroxyproline + NAD+ <=> L-1-Pyrroline-3-hydroxy-5-carboxylate + NADH + H+ (R03291, EC 1.5.1.2). Catalysed by pyrroline-5-carboxylate reductase: WJ16_03255.
  Hydroxyproline <=> L-1-Pyrroline-3-hydroxy-5-carboxylate. Hydroxyproline + NADP+ <=> L-1-Pyrroline-3-hydroxy-5-carboxylate + NADPH + H+ (R03293, EC 1.5.1.2). Catalysed by pyrroline-5-carboxylate reductase: WJ16_03255.
  L-Proline <=> D-Proline (R01255, EC 5.1.1.4). Catalysed by proline racemase: WJ16_25805.
  alpha-D-Ribose 1-phosphate <=> D-Ribose 5-phosphate (R01057, EC 5.4.2.2). Catalysed by phosphomannomutase / phosphoglucomutase: WJ16_04115.
  UMP <=> UTP. UTP + H2O <=> UMP + Diphosphate (R00662, EC 3.6.1.-). Catalysed by nucleoside triphosphate pyrophosphatase: WJ16_11955.
  UMP <=> Uridine. UMP + H2O <=> Uridine + Orthophosphate (R00963, EC 3.1.3.5). Catalysed by 5'/3'-nucleotidase: WJ16_09345, WJ16_20795.
  UMP <=> Uracil. UMP + Diphosphate <=> Uracil + 5-Phospho-alpha-D-ribose 1-diphosphate (R00966, EC 2.4.2.9). Catalysed by uracil phosphoribosyltransferase: WJ16_11920; pyrimidine operon attenuation protein / uracil phosphoribosyltransferase: WJ16_03985.
  Riboflavin <=> FMN. FMN + H2O <=> Riboflavin + Orthophosphate (R00548, EC 3.1.3.102). Catalysed by FMN hydrolase / 5-amino-6-(5-phospho-D-ribitylamino)uracil phosphatase: WJ16_21990.
  Thiamin diphosphate <=> Thiamin monophosphate. Thiamin diphosphate + H2O <=> Thiamin monophosphate + Orthophosphate (R00615, EC 3.6.1.-). Catalysed by ribosome biogenesis GTPase / thiamine phosphate phosphatase: WJ16_05030.
  Thiamin diphosphate <=> Thiamin triphosphate. Thiamin diphosphate + ADP <=> Thiamin triphosphate + AMP (R11319, EC 2.7.4.3). Catalysed by adenylate kinase: WJ16_13080.
  1-Phosphatidyl-D-myo-inositol <=> Inositol 1-phosphate. 1-Phosphatidyl-D-myo-inositol + H2O <=> Inositol 1-phosphate + 1,2-Diacyl-sn-glycerol (R03332, EC 3.1.4.3, 4.6.1.13). Catalysed by phospholipase C: WJ16_05500, WJ16_15010, WJ16_15975, WJ16_21115, WJ16_25730, WJ16_26810, WJ16_30670, WJ16_31955; 1-phosphatidylinositol phosphodiesterase: WJ16_28455.
  Inositol 1-phosphate <=> myo-Inositol. Inositol 1-phosphate + H2O <=> myo-Inositol + Orthophosphate (R01185, EC 3.1.3.25). Catalysed by myo-inositol-1(or 4)-monophosphatase: WJ16_10745.
  myo-Inositol <=> 2,4,6/3,5-Pentahydroxycyclohexanone. myo-Inositol + NAD+ <=> 2,4,6/3,5-Pentahydroxycyclohexanone + NADH + H+ (R01183, EC 1.1.1.18). Catalysed by myo-inositol 2-dehydrogenase / D-chiro-inositol 1-dehydrogenase: WJ16_06900, WJ16_13795.
  2,4,6/3,5-Pentahydroxycyclohexanone <=> 3D-3,5/4-Trihydroxycyclohexane-1,2-dione. 2,4,6/3,5-Pentahydroxycyclohexanone <=> 3D-3,5/4-Trihydroxycyclohexane-1,2-dione + H2O (R02782, EC 4.2.1.44). Catalysed by inosose dehydratase: WJ16_06865.
  3D-3,5/4-Trihydroxycyclohexane-1,2-dione <=> 5-Deoxy-D-glucuronate. 3D-3,5/4-Trihydroxycyclohexane-1,2-dione + H2O <=> 5-Deoxy-D-glucuronate (R08603, EC 3.7.1.22). Catalysed by 3D-(3,5/4)-trihydroxycyclohexane-1,2-dione acylhydrolase (decyclizing): WJ16_06870.
  5-Deoxy-D-glucuronate <=> 2-Deoxy-5-keto-D-gluconic acid (R08503, EC 5.3.1.30). Catalysed by 5-deoxy-glucuronate isomerase: WJ16_06860.

Name of this pathway: Metabolic pathways - Burkholderia metallica
KEGG pathway bmec01100
